Pathway: Nitrogen cycle - Desulfarculus baarsii
KEGG pathway dbr01310
Organism: Desulfarculus baarsii (Prokaryotes > Bacteria > Thermodesulfobacteriota > Desulfarculus)
Projected from a reference pathway through KEGG orthologs, so not all of it need apply to this organism.
Class: Pathway map

[Reactions]
* Nitrogen => Ammonia. 16 ATP + Nitrogen + 8 Reduced ferredoxin + 8 H+ + 16 H2O <=> 16 Orthophosphate + 16 ADP + 8 Oxidized ferredoxin + 2 Ammonia + Hydrogen (R05185, EC 1.18.6.1). Catalysed by nitrogenase molybdenum-iron protein alpha chain: Deba_0440; nitrogenase iron protein NifH: Deba_0443; nitrogenase molybdenum-iron protein beta chain: Deba_0439.
* Hydroxylamine => Nitrite. Hydroxylamine + H2O + 4 Ferricytochrome c <=> Nitrite + 4 Ferrocytochrome c + 5 H+ (R10164, EC 1.7.2.6). Catalysed by hydroxylamine dehydrogenase: Deba_1332, Deba_1630.

[Modules complete in this genome]
* Nitrogen fixation, nitrogen => ammonia (M00175)
